Folate biosynthesis in an organism or community that the file does not name
Subsystem of allOutput (diCenzo-GC/S_meliloti_pSymA_swapping), a genome-scale metabolic model of an organism or community that the file does not name. It holds 13 reactions and 15 genes.
The model file names no subsystems; reactions are grouped by the subsystem or pathway that their identifiers have in BiGG, VMH, KEGG or MetaCyc, so a group may be only a fragment of its pathway.

- H2O + GTP => Formamidopyrimidine nucleoside triphosphate in the cytosol. GTP 7,8-8,9-dihydrolase (EC 3.5.4.16), encoded by Annotation_Ak83.CDS.12037.
- H2O + Formamidopyrimidine nucleoside triphosphate <=> H+ + Formate + 2,5-Diaminopyrimidine nucleoside triphosphate in the cytosol. Formamidopyrimidine nucleoside triphosphate 7,8-8,9-dihydrolase (EC 3.5.4.16), encoded by Annotation_Ak83.CDS.12037.
- 2,5-Diaminopyrimidine nucleoside triphosphate <=> 2,5-Diamino-6-(5'-triphosphoryl-3',4'-trihydroxy-2'-oxopentyl)- amino-4-oxopyrimidine in the cytosol. GTP 7,8-8,9-dihydrolase (EC 3.5.4.16), encoded by Annotation_Ak83.CDS.12037.
- 2,5-Diamino-6-(5'-triphosphoryl-3',4'-trihydroxy-2'-oxopentyl)- amino-4-oxopyrimidine => H2O + 7,8-Dihydroneopterin 3'-triphosphate in the cytosol. 2-Amino-4-hydroxy-6-(erythro-1,2,3-trihydroxypropyl) (EC 3.5.4.16), encoded by Annotation_Ak83.CDS.12037.
- 3 H2O + 7,8-Dihydroneopterin 3'-triphosphate => 3 H+ + 3 Phosphate + Dihydroneopterin in the cytosol. 2-Amino-4-hydroxy-6-(erythro-1,2,3-trihydroxypropyl) (EC 3.1.3.1), encoded by (Annotation_Ak83.CDS.11873 or Annotation_Ak83.CDS.13846) or (Annotation_Ak83.CDS.3314 or Annotation_Ak83.CDS.9886 or Annotation_Ak83.CDS.10567 or Annotation_Ak83.CDS.10587 or Annotation_Ak83.CDS.10566).
- Dihydroneopterin <=> Glycolaldehyde + 6-hydroxymethyl dihydropterin in the cytosol. 2-Amino-4-hydroxy-6-(D-erythro-1,2,3-trihydroxypropyl)-7,8- (EC 4.1.2.25), encoded by Annotation_Ak83.CDS.12533.
- ABEE + 6-hydroxymethyl dihydropterin <=> H2O + Dihydropteroate in the cytosol. 2-Amino-4-hydroxy-6-hydroxymethyl-7,8-dihydropteridine:4- (EC 2.5.1.15), encoded by Annotation_Ak83.CDS.12534.
- ATP + L-Glutamate + Dihydropteroate => H+ + Phosphate + ADP + Dihydrofolate in the cytosol. 7,8-dihydropteroate:L-glutamate ligase (ADP-forming) (EC 6.3.2.12, 6.3.2.17), encoded by Annotation_Ak83.CDS.14172 and Annotation_Ak83.CDS.14172.
- ATP + 6-hydroxymethyl dihydropterin <=> AMP + 2-Amino-4-hydroxy-6-hydroxymethyl-7-8-dihydropteridinediphosphate in the cytosol. ATP:2-amino-4-hydroxy-6-hydroxymethyl-7,8-dihydropteridine (EC 2.7.6.3), encoded by Annotation_Ak83.CDS.12532.
- ABEE + 2-Amino-4-hydroxy-6-hydroxymethyl-7-8-dihydropteridinediphosphate => PPi + Dihydropteroate in the cytosol. 2-Amino-4-hydroxy-6-hydroxymethyl-7,8-dihydropteridine- (EC 2.5.1.15), encoded by Annotation_Ak83.CDS.12534.
- L-Glutamine + Chorismate <=> L-Glutamate + ADC in the cytosol. chorismate:L-glutamine aminotransferase (EC 2.6.1.85), encoded by Annotation_Ak83.CDS.13660 or Annotation_Ak83.CDS.13241 or Annotation_Ak83.CDS.13241.
- Tetrahydrofolate + ATP + L-Glutamate => H+ + Phosphate + ADP + THF-L-glutamate in the cytosol. Tetrahydrofolate:L-glutamate gamma-ligase (ADP-forming) (EC 6.3.2.17), encoded by Annotation_Ak83.CDS.14172 and Annotation_Ak83.CDS.14172.
- ADC => H+ + Pyruvate + ABEE in the cytosol. 4-amino-4-deoxychorismate pyruvate-lyase (EC 4.1.3.38), encoded by Annotation_Ak83.CDS.13661.

Genes: Annotation_Ak83.CDS.12037, Annotation_Ak83.CDS.14172, Annotation_Ak83.CDS.13660, Annotation_Ak83.CDS.13241, Annotation_Ak83.CDS.12534, Annotation_Ak83.CDS.12532, Annotation_Ak83.CDS.12533, Annotation_Ak83.CDS.11873, Annotation_Ak83.CDS.13846, Annotation_Ak83.CDS.3314, Annotation_Ak83.CDS.9886, Annotation_Ak83.CDS.10567, Annotation_Ak83.CDS.10587, Annotation_Ak83.CDS.10566, Annotation_Ak83.CDS.13661